Skeletal Muscle ['T3(81459)'] (ACabbia/tissueModels-distance): Pyruvate metabolism
Organism: an organism or community that the file does not name
13 reactions and 35 genes.
The model file names no subsystems; reactions are grouped by the subsystem or pathway that their identifiers have in BiGG, VMH, KEGG or MetaCyc, so a group may be only a fragment of its pathway.

1. acetate-CoA ligase (AMP-forming) (ACCOALm), EC 6.2.1.17
   ATP(4-) + coenzyme A(4-) + propionate => AMP(2-) + propionyl-CoA(4-) + diphosphate(3-)  (mitochondrion)
   Genes: HGNC:16091 or HGNC:24723

2. acetyl-CoA synthetase (ACS), EC 6.2.1.1
   acetate + ATP(4-) + coenzyme A(4-) => acetyl-CoA(4-) + AMP(2-) + diphosphate(3-)  (cytoplasm)
   Genes: HGNC:15814 or HGNC:21298

3. acetyl-CoA synthetase (ACSm), EC 6.2.1.1
   acetate + ATP(4-) + coenzyme A(4-) => acetyl-CoA(4-) + AMP(2-) + diphosphate(3-)  (mitochondrion)
   Genes: HGNC:16091

4. alcohol dehydrogenase (L-lactaldehyde) (ALCD22_L), EC 1.1.1.21, 1.1.1.6, 1.1.1.78
   (S)-lactaldehyde + NAD(1-) => H+ + methylglyoxal + NADH(2-)  (cytoplasm)
   Genes: HGNC:16354 or (HGNC:249 and HGNC:250) or (HGNC:249 and HGNC:251) or HGNC:249 or (HGNC:250 and HGNC:251) or HGNC:250 or HGNC:251 or HGNC:252 or HGNC:253 or HGNC:255 or HGNC:256 or HGNC:28697

5. D-Lactaldehyde:NAD+ oxidoreductase (glutathione-formylating) (LALDO)
   glutathionate(1-) + (R)-lactaldehyde + NAD(1-) <=> H+ + (R)-S-lactoylglutathionate(1-) + NADH(2-)  (cytoplasm)
   Genes: HGNC:253

6. aldose reductase (acetol) (ALR3)
   hydroxyacetone + H+ + NADPH(4-) => (S)-propane-1,2-diol + NADP(3-)  (cytoplasm)
   Genes: HGNC:380 or HGNC:381 or HGNC:389

7. glycine-cleavage complex (lipoamide), mitochondrial (GCC2cm), EC 1.8.1, 1.8.1.4
   dihydrolipoamide + NAD(1-) <=> H+ + lipoamide + NADH(2-)  (mitochondrion)
   Genes: HGNC:2898 and HGNC:4208 and HGNC:4313 and HGNC:473

8. L-lactate dehydrogenase (LDH_Lm), EC 1.1.1.27
   (S)-lactate + NAD(1-) <=> H+ + NADH(2-) + pyruvate  (mitochondrion)
   Genes: HGNC:19708 or HGNC:6535 or HGNC:6541

9. pyruvate carboxylase (PCm), EC 6.4.1.1
   ATP(4-) + hydrogencarbonate + pyruvate => ADP(3-) + H+ + oxaloacetate(2-) + phosphate  (mitochondrion)
   Genes: HGNC:8636

10. lactaldehyde dehydrogenase (LCADi_D), EC 1.2.1.23, 1.2.1.3
   H2O + (R)-lactaldehyde + NAD(1-) => 2 H+ + (R)-lactate + NADH(2-)  (cytoplasm)
   Genes: HGNC:15472 or HGNC:402 or HGNC:403 or HGNC:405 or HGNC:409 or HGNC:410 or HGNC:411 or HGNC:412 or HGNC:877

11. malic enzyme (NAD), mitochondrial (ME1m), EC 1.1.1.38, 1.1.1.39
   (S)-malate(2-) + NAD(1-) => CO2 + NADH(2-) + pyruvate  (mitochondrion)
   Genes: HGNC:6984

12. malic enzyme (NADP), mitochondrial (ME2m), EC 1.1.1.40
   (S)-malate(2-) + NADP(3-) => CO2 + NADPH(4-) + pyruvate  (mitochondrion)
   Genes: HGNC:6984 or HGNC:6985

13. methyglyoxylate synthase 2 (from g3p) (MGSA2)
   glyceraldehyde 3-phosphate(2-) => methylglyoxal + phosphate  (cytoplasm)

Genes: HGNC:16091, HGNC:24723, HGNC:15814, HGNC:21298, HGNC:16354, HGNC:249, HGNC:250, HGNC:251, HGNC:252, HGNC:253, HGNC:255, HGNC:256, HGNC:28697, HGNC:380, HGNC:381, HGNC:389, HGNC:2898, HGNC:4208, HGNC:4313, HGNC:473, HGNC:15472, HGNC:402, HGNC:403, HGNC:405, HGNC:409, HGNC:410, HGNC:411, HGNC:412, HGNC:877, HGNC:19708, HGNC:6535, HGNC:6541, HGNC:6984, HGNC:6985, HGNC:8636